Organism: Homo sapiens

Associated metabolites:
TG(15:0/20:4(5Z,8Z,11Z,14Z)/20:4(8Z,11Z,14Z,17Z)); TG(15:0/20:4(5Z,8Z,11Z,14Z)/20:5(5Z,8Z,11Z,14Z,17Z)); TG(15:0/20:4(5Z,8Z,11Z,14Z)/22:5(7Z,10Z,13Z,16Z,19Z)); TG(15:0/20:4(5Z,8Z,11Z,14Z)/22:6(4Z,7Z,10Z,13Z,16Z,19Z)); TG(15:0/20:4(5Z,8Z,11Z,14Z)/O-18:0); TG(15:0/22:2(13Z,16Z)/15:0); TG(15:0/22:2(13Z,16Z)/16:0); TG(15:0/22:2(13Z,16Z)/18:0); TG(15:0/22:2(13Z,16Z)/20:0); TG(15:0/22:2(13Z,16Z)/22:0); TG(15:0/22:2(13Z,16Z)/24:0); TG(15:0/22:2(13Z,16Z)/14:1(9Z)); TG(15:0/22:2(13Z,16Z)/16:1(9Z)); TG(15:0/22:2(13Z,16Z)/18:1(11Z)); TG(15:0/22:2(13Z,16Z)/18:1(9Z)); TG(15:0/22:2(13Z,16Z)/20:1(11Z)); TG(15:0/22:2(13Z,16Z)/20:3(5Z,8Z,11Z)); TG(15:0/22:2(13Z,16Z)/22:1(13Z)); TG(15:0/22:2(13Z,16Z)/24:1(15Z)); TG(15:0/22:2(13Z,16Z)/18:2(9Z,12Z)); TG(15:0/22:2(13Z,16Z)/18:3(6Z,9Z,12Z)); TG(15:0/22:2(13Z,16Z)/20:2n6); TG(15:0/22:2(13Z,16Z)/20:3n6); TG(15:0/22:2(13Z,16Z)/20:4(5Z,8Z,11Z,14Z)); TG(15:0/22:2(13Z,16Z)/22:2(13Z,16Z)); TG(15:0/22:2(13Z,16Z)/22:4(7Z,10Z,13Z,16Z)); TG(15:0/22:2(13Z,16Z)/22:5(4Z,7Z,10Z,13Z,16Z)); TG(15:0/22:2(13Z,16Z)/18:3(9Z,12Z,15Z)); TG(15:0/22:2(13Z,16Z)/18:4(6Z,9Z,12Z,15Z)); TG(15:0/22:2(13Z,16Z)/20:4(8Z,11Z,14Z,17Z)); TG(15:0/22:2(13Z,16Z)/20:5(5Z,8Z,11Z,14Z,17Z)); TG(15:0/22:2(13Z,16Z)/22:5(7Z,10Z,13Z,16Z,19Z)); TG(15:0/22:2(13Z,16Z)/22:6(4Z,7Z,10Z,13Z,16Z,19Z)); TG(15:0/22:2(13Z,16Z)/O-18:0); TG(15:0/22:4(7Z,10Z,13Z,16Z)/15:0); TG(15:0/22:4(7Z,10Z,13Z,16Z)/16:0); TG(15:0/22:4(7Z,10Z,13Z,16Z)/18:0); TG(15:0/22:4(7Z,10Z,13Z,16Z)/20:0); TG(15:0/22:4(7Z,10Z,13Z,16Z)/22:0); TG(15:0/22:4(7Z,10Z,13Z,16Z)/24:0); TG(15:0/22:4(7Z,10Z,13Z,16Z)/14:1(9Z)); TG(15:0/22:4(7Z,10Z,13Z,16Z)/16:1(9Z)); TG(15:0/22:4(7Z,10Z,13Z,16Z)/18:1(11Z)); TG(15:0/22:4(7Z,10Z,13Z,16Z)/18:1(9Z)); TG(15:0/22:4(7Z,10Z,13Z,16Z)/20:1(11Z)); TG(15:0/22:4(7Z,10Z,13Z,16Z)/20:3(5Z,8Z,11Z)); TG(15:0/22:4(7Z,10Z,13Z,16Z)/22:1(13Z)); TG(15:0/22:4(7Z,10Z,13Z,16Z)/24:1(15Z)); TG(15:0/22:4(7Z,10Z,13Z,16Z)/18:2(9Z,12Z)); TG(15:0/22:4(7Z,10Z,13Z,16Z)/18:3(6Z,9Z,12Z)); TG(15:0/22:4(7Z,10Z,13Z,16Z)/20:2n6); TG(15:0/22:4(7Z,10Z,13Z,16Z)/20:3n6); TG(15:0/22:4(7Z,10Z,13Z,16Z)/20:4(5Z,8Z,11Z,14Z)); TG(15:0/22:4(7Z,10Z,13Z,16Z)/22:2(13Z,16Z)); TG(15:0/22:4(7Z,10Z,13Z,16Z)/22:4(7Z,10Z,13Z,16Z)); TG(15:0/22:4(7Z,10Z,13Z,16Z)/22:5(4Z,7Z,10Z,13Z,16Z)); TG(15:0/22:4(7Z,10Z,13Z,16Z)/18:3(9Z,12Z,15Z)); TG(15:0/22:4(7Z,10Z,13Z,16Z)/18:4(6Z,9Z,12Z,15Z)); TG(15:0/22:4(7Z,10Z,13Z,16Z)/20:4(8Z,11Z,14Z,17Z)); TG(15:0/22:4(7Z,10Z,13Z,16Z)/20:5(5Z,8Z,11Z,14Z,17Z)); TG(15:0/22:4(7Z,10Z,13Z,16Z)/22:5(7Z,10Z,13Z,16Z,19Z)); TG(15:0/22:4(7Z,10Z,13Z,16Z)/22:6(4Z,7Z,10Z,13Z,16Z,19Z)); TG(15:0/22:4(7Z,10Z,13Z,16Z)/O-18:0); TG(15:0/22:5(4Z,7Z,10Z,13Z,16Z)/15:0); TG(15:0/22:5(4Z,7Z,10Z,13Z,16Z)/16:0); TG(15:0/22:5(4Z,7Z,10Z,13Z,16Z)/18:0); TG(15:0/22:5(4Z,7Z,10Z,13Z,16Z)/20:0); TG(15:0/22:5(4Z,7Z,10Z,13Z,16Z)/22:0); TG(15:0/22:5(4Z,7Z,10Z,13Z,16Z)/24:0); TG(15:0/22:5(4Z,7Z,10Z,13Z,16Z)/14:1(9Z)); TG(15:0/22:5(4Z,7Z,10Z,13Z,16Z)/16:1(9Z)); TG(15:0/22:5(4Z,7Z,10Z,13Z,16Z)/18:1(11Z)); TG(15:0/22:5(4Z,7Z,10Z,13Z,16Z)/18:1(9Z)); TG(15:0/22:5(4Z,7Z,10Z,13Z,16Z)/20:1(11Z)); TG(15:0/22:5(4Z,7Z,10Z,13Z,16Z)/20:3(5Z,8Z,11Z)); TG(15:0/22:5(4Z,7Z,10Z,13Z,16Z)/22:1(13Z)); TG(15:0/22:5(4Z,7Z,10Z,13Z,16Z)/24:1(15Z)); TG(15:0/22:5(4Z,7Z,10Z,13Z,16Z)/18:2(9Z,12Z)); TG(15:0/22:5(4Z,7Z,10Z,13Z,16Z)/18:3(6Z,9Z,12Z)); TG(15:0/22:5(4Z,7Z,10Z,13Z,16Z)/20:2n6); TG(15:0/22:5(4Z,7Z,10Z,13Z,16Z)/20:3n6); TG(15:0/22:5(4Z,7Z,10Z,13Z,16Z)/20:4(5Z,8Z,11Z,14Z)); TG(15:0/22:5(4Z,7Z,10Z,13Z,16Z)/22:2(13Z,16Z)); TG(15:0/22:5(4Z,7Z,10Z,13Z,16Z)/22:4(7Z,10Z,13Z,16Z)); TG(15:0/22:5(4Z,7Z,10Z,13Z,16Z)/22:5(4Z,7Z,10Z,13Z,16Z)); TG(15:0/22:5(4Z,7Z,10Z,13Z,16Z)/18:3(9Z,12Z,15Z)); TG(15:0/22:5(4Z,7Z,10Z,13Z,16Z)/18:4(6Z,9Z,12Z,15Z)); TG(15:0/22:5(4Z,7Z,10Z,13Z,16Z)/20:4(8Z,11Z,14Z,17Z)); TG(15:0/22:5(4Z,7Z,10Z,13Z,16Z)/20:5(5Z,8Z,11Z,14Z,17Z)); TG(15:0/22:5(4Z,7Z,10Z,13Z,16Z)/22:5(7Z,10Z,13Z,16Z,19Z)); TG(15:0/22:5(4Z,7Z,10Z,13Z,16Z)/22:6(4Z,7Z,10Z,13Z,16Z,19Z)); TG(15:0/22:5(4Z,7Z,10Z,13Z,16Z)/O-18:0); TG(15:0/18:3(9Z,12Z,15Z)/15:0); TG(15:0/18:3(9Z,12Z,15Z)/16:0); TG(15:0/18:3(9Z,12Z,15Z)/18:0); TG(15:0/18:3(9Z,12Z,15Z)/20:0); TG(15:0/18:3(9Z,12Z,15Z)/22:0); TG(15:0/18:3(9Z,12Z,15Z)/24:0); TG(15:0/18:3(9Z,12Z,15Z)/14:1(9Z)); TG(15:0/18:3(9Z,12Z,15Z)/16:1(9Z)); TG(15:0/18:3(9Z,12Z,15Z)/18:1(11Z)); TG(15:0/18:3(9Z,12Z,15Z)/18:1(9Z)); TG(15:0/18:3(9Z,12Z,15Z)/20:1(11Z)); TG(15:0/18:3(9Z,12Z,15Z)/20:3(5Z,8Z,11Z)); TG(15:0/18:3(9Z,12Z,15Z)/22:1(13Z)); TG(15:0/18:3(9Z,12Z,15Z)/24:1(15Z)); TG(15:0/18:3(9Z,12Z,15Z)/18:2(9Z,12Z)); TG(15:0/18:3(9Z,12Z,15Z)/18:3(6Z,9Z,12Z)); TG(15:0/18:3(9Z,12Z,15Z)/20:2n6); TG(15:0/18:3(9Z,12Z,15Z)/20:3n6); TG(15:0/18:3(9Z,12Z,15Z)/20:4(5Z,8Z,11Z,14Z)); TG(15:0/18:3(9Z,12Z,15Z)/22:2(13Z,16Z)); TG(15:0/18:3(9Z,12Z,15Z)/22:4(7Z,10Z,13Z,16Z)); TG(15:0/18:3(9Z,12Z,15Z)/22:5(4Z,7Z,10Z,13Z,16Z)); TG(15:0/18:3(9Z,12Z,15Z)/18:3(9Z,12Z,15Z)); TG(15:0/18:3(9Z,12Z,15Z)/18:4(6Z,9Z,12Z,15Z)); TG(15:0/18:3(9Z,12Z,15Z)/20:4(8Z,11Z,14Z,17Z)); TG(15:0/18:3(9Z,12Z,15Z)/20:5(5Z,8Z,11Z,14Z,17Z)); TG(15:0/18:3(9Z,12Z,15Z)/22:5(7Z,10Z,13Z,16Z,19Z)); TG(15:0/18:3(9Z,12Z,15Z)/22:6(4Z,7Z,10Z,13Z,16Z,19Z)); TG(15:0/18:3(9Z,12Z,15Z)/O-18:0); TG(15:0/18:4(6Z,9Z,12Z,15Z)/15:0); TG(15:0/18:4(6Z,9Z,12Z,15Z)/16:0); TG(15:0/18:4(6Z,9Z,12Z,15Z)/18:0); TG(15:0/18:4(6Z,9Z,12Z,15Z)/20:0); TG(15:0/18:4(6Z,9Z,12Z,15Z)/22:0); TG(15:0/18:4(6Z,9Z,12Z,15Z)/24:0); TG(15:0/18:4(6Z,9Z,12Z,15Z)/14:1(9Z)); TG(15:0/18:4(6Z,9Z,12Z,15Z)/16:1(9Z)); TG(15:0/18:4(6Z,9Z,12Z,15Z)/18:1(11Z)); TG(15:0/18:4(6Z,9Z,12Z,15Z)/18:1(9Z)); TG(15:0/18:4(6Z,9Z,12Z,15Z)/20:1(11Z)); TG(15:0/18:4(6Z,9Z,12Z,15Z)/20:3(5Z,8Z,11Z)); TG(15:0/18:4(6Z,9Z,12Z,15Z)/22:1(13Z)); TG(15:0/18:4(6Z,9Z,12Z,15Z)/24:1(15Z)); TG(15:0/18:4(6Z,9Z,12Z,15Z)/18:2(9Z,12Z)); TG(15:0/18:4(6Z,9Z,12Z,15Z)/18:3(6Z,9Z,12Z)); TG(15:0/18:4(6Z,9Z,12Z,15Z)/20:2n6); TG(15:0/18:4(6Z,9Z,12Z,15Z)/20:3n6); TG(15:0/18:4(6Z,9Z,12Z,15Z)/20:4(5Z,8Z,11Z,14Z)); TG(15:0/18:4(6Z,9Z,12Z,15Z)/22:2(13Z,16Z)); TG(15:0/18:4(6Z,9Z,12Z,15Z)/22:4(7Z,10Z,13Z,16Z)); TG(15:0/18:4(6Z,9Z,12Z,15Z)/22:5(4Z,7Z,10Z,13Z,16Z)); TG(15:0/18:4(6Z,9Z,12Z,15Z)/18:3(9Z,12Z,15Z)); TG(15:0/18:4(6Z,9Z,12Z,15Z)/18:4(6Z,9Z,12Z,15Z)); TG(15:0/18:4(6Z,9Z,12Z,15Z)/20:4(8Z,11Z,14Z,17Z)); TG(15:0/18:4(6Z,9Z,12Z,15Z)/20:5(5Z,8Z,11Z,14Z,17Z)); TG(15:0/18:4(6Z,9Z,12Z,15Z)/22:5(7Z,10Z,13Z,16Z,19Z)); TG(15:0/18:4(6Z,9Z,12Z,15Z)/22:6(4Z,7Z,10Z,13Z,16Z,19Z)); TG(15:0/18:4(6Z,9Z,12Z,15Z)/O-18:0); TG(15:0/20:4(8Z,11Z,14Z,17Z)/15:0); TG(15:0/20:4(8Z,11Z,14Z,17Z)/16:0); TG(15:0/20:4(8Z,11Z,14Z,17Z)/18:0); TG(15:0/20:4(8Z,11Z,14Z,17Z)/20:0); TG(15:0/20:4(8Z,11Z,14Z,17Z)/22:0); TG(15:0/20:4(8Z,11Z,14Z,17Z)/24:0); TG(15:0/20:4(8Z,11Z,14Z,17Z)/14:1(9Z)); TG(15:0/20:4(8Z,11Z,14Z,17Z)/16:1(9Z)); TG(15:0/20:4(8Z,11Z,14Z,17Z)/18:1(11Z)); TG(15:0/20:4(8Z,11Z,14Z,17Z)/18:1(9Z)); TG(15:0/20:4(8Z,11Z,14Z,17Z)/20:1(11Z)); TG(15:0/20:4(8Z,11Z,14Z,17Z)/20:3(5Z,8Z,11Z)); TG(15:0/20:4(8Z,11Z,14Z,17Z)/22:1(13Z)); TG(15:0/20:4(8Z,11Z,14Z,17Z)/24:1(15Z)); TG(15:0/20:4(8Z,11Z,14Z,17Z)/18:2(9Z,12Z)); TG(15:0/20:4(8Z,11Z,14Z,17Z)/18:3(6Z,9Z,12Z)); TG(15:0/20:4(8Z,11Z,14Z,17Z)/20:2n6); TG(15:0/20:4(8Z,11Z,14Z,17Z)/20:3n6); TG(15:0/20:4(8Z,11Z,14Z,17Z)/20:4(5Z,8Z,11Z,14Z)); TG(15:0/20:4(8Z,11Z,14Z,17Z)/22:2(13Z,16Z)); TG(15:0/20:4(8Z,11Z,14Z,17Z)/22:4(7Z,10Z,13Z,16Z)); TG(15:0/20:4(8Z,11Z,14Z,17Z)/22:5(4Z,7Z,10Z,13Z,16Z)); TG(15:0/20:4(8Z,11Z,14Z,17Z)/18:3(9Z,12Z,15Z)); TG(15:0/20:4(8Z,11Z,14Z,17Z)/18:4(6Z,9Z,12Z,15Z)); TG(15:0/20:4(8Z,11Z,14Z,17Z)/20:4(8Z,11Z,14Z,17Z)); TG(15:0/20:4(8Z,11Z,14Z,17Z)/20:5(5Z,8Z,11Z,14Z,17Z)); TG(15:0/20:4(8Z,11Z,14Z,17Z)/22:5(7Z,10Z,13Z,16Z,19Z)); TG(15:0/20:4(8Z,11Z,14Z,17Z)/22:6(4Z,7Z,10Z,13Z,16Z,19Z)); TG(15:0/20:4(8Z,11Z,14Z,17Z)/O-18:0); TG(15:0/20:5(5Z,8Z,11Z,14Z,17Z)/15:0); TG(15:0/20:5(5Z,8Z,11Z,14Z,17Z)/16:0); TG(15:0/20:5(5Z,8Z,11Z,14Z,17Z)/18:0); TG(15:0/20:5(5Z,8Z,11Z,14Z,17Z)/20:0); TG(15:0/20:5(5Z,8Z,11Z,14Z,17Z)/22:0); TG(15:0/20:5(5Z,8Z,11Z,14Z,17Z)/24:0); TG(15:0/20:5(5Z,8Z,11Z,14Z,17Z)/14:1(9Z)); TG(15:0/20:5(5Z,8Z,11Z,14Z,17Z)/16:1(9Z)); TG(15:0/20:5(5Z,8Z,11Z,14Z,17Z)/18:1(11Z)); TG(15:0/20:5(5Z,8Z,11Z,14Z,17Z)/18:1(9Z)); TG(15:0/20:5(5Z,8Z,11Z,14Z,17Z)/20:1(11Z)); TG(15:0/20:5(5Z,8Z,11Z,14Z,17Z)/20:3(5Z,8Z,11Z)); TG(15:0/20:5(5Z,8Z,11Z,14Z,17Z)/22:1(13Z)); TG(15:0/20:5(5Z,8Z,11Z,14Z,17Z)/24:1(15Z)); TG(15:0/20:5(5Z,8Z,11Z,14Z,17Z)/18:2(9Z,12Z)); TG(15:0/20:5(5Z,8Z,11Z,14Z,17Z)/18:3(6Z,9Z,12Z)); TG(15:0/20:5(5Z,8Z,11Z,14Z,17Z)/20:2n6); TG(15:0/20:5(5Z,8Z,11Z,14Z,17Z)/20:3n6); TG(15:0/20:5(5Z,8Z,11Z,14Z,17Z)/20:4(5Z,8Z,11Z,14Z)); TG(15:0/20:5(5Z,8Z,11Z,14Z,17Z)/22:2(13Z,16Z)); TG(15:0/20:5(5Z,8Z,11Z,14Z,17Z)/22:4(7Z,10Z,13Z,16Z)); TG(15:0/20:5(5Z,8Z,11Z,14Z,17Z)/22:5(4Z,7Z,10Z,13Z,16Z)); TG(15:0/20:5(5Z,8Z,11Z,14Z,17Z)/18:3(9Z,12Z,15Z)); TG(15:0/20:5(5Z,8Z,11Z,14Z,17Z)/18:4(6Z,9Z,12Z,15Z)); TG(15:0/20:5(5Z,8Z,11Z,14Z,17Z)/20:4(8Z,11Z,14Z,17Z)); TG(15:0/20:5(5Z,8Z,11Z,14Z,17Z)/20:5(5Z,8Z,11Z,14Z,17Z)); TG(15:0/20:5(5Z,8Z,11Z,14Z,17Z)/22:5(7Z,10Z,13Z,16Z,19Z)); TG(15:0/20:5(5Z,8Z,11Z,14Z,17Z)/22:6(4Z,7Z,10Z,13Z,16Z,19Z)); TG(15:0/20:5(5Z,8Z,11Z,14Z,17Z)/O-18:0); TG(15:0/22:5(7Z,10Z,13Z,16Z,19Z)/15:0); TG(15:0/22:5(7Z,10Z,13Z,16Z,19Z)/16:0); TG(15:0/22:5(7Z,10Z,13Z,16Z,19Z)/18:0); TG(15:0/22:5(7Z,10Z,13Z,16Z,19Z)/20:0); TG(15:0/22:5(7Z,10Z,13Z,16Z,19Z)/22:0); TG(15:0/22:5(7Z,10Z,13Z,16Z,19Z)/24:0); TG(15:0/22:5(7Z,10Z,13Z,16Z,19Z)/14:1(9Z)); TG(15:0/22:5(7Z,10Z,13Z,16Z,19Z)/16:1(9Z)); TG(15:0/22:5(7Z,10Z,13Z,16Z,19Z)/18:1(11Z)); TG(15:0/22:5(7Z,10Z,13Z,16Z,19Z)/18:1(9Z)); TG(15:0/22:5(7Z,10Z,13Z,16Z,19Z)/20:1(11Z)); TG(15:0/22:5(7Z,10Z,13Z,16Z,19Z)/20:3(5Z,8Z,11Z)); TG(15:0/22:5(7Z,10Z,13Z,16Z,19Z)/22:1(13Z)); TG(15:0/22:5(7Z,10Z,13Z,16Z,19Z)/24:1(15Z)); TG(15:0/22:5(7Z,10Z,13Z,16Z,19Z)/18:2(9Z,12Z)); TG(15:0/22:5(7Z,10Z,13Z,16Z,19Z)/18:3(6Z,9Z,12Z)); TG(15:0/22:5(7Z,10Z,13Z,16Z,19Z)/20:2n6); TG(15:0/22:5(7Z,10Z,13Z,16Z,19Z)/20:3n6); TG(15:0/22:5(7Z,10Z,13Z,16Z,19Z)/20:4(5Z,8Z,11Z,14Z)); TG(15:0/22:5(7Z,10Z,13Z,16Z,19Z)/22:2(13Z,16Z)); TG(15:0/22:5(7Z,10Z,13Z,16Z,19Z)/22:4(7Z,10Z,13Z,16Z)); TG(15:0/22:5(7Z,10Z,13Z,16Z,19Z)/22:5(4Z,7Z,10Z,13Z,16Z)); TG(15:0/22:5(7Z,10Z,13Z,16Z,19Z)/18:3(9Z,12Z,15Z)); TG(15:0/22:5(7Z,10Z,13Z,16Z,19Z)/18:4(6Z,9Z,12Z,15Z)); TG(15:0/22:5(7Z,10Z,13Z,16Z,19Z)/20:4(8Z,11Z,14Z,17Z)); TG(15:0/22:5(7Z,10Z,13Z,16Z,19Z)/20:5(5Z,8Z,11Z,14Z,17Z)); TG(15:0/22:5(7Z,10Z,13Z,16Z,19Z)/22:5(7Z,10Z,13Z,16Z,19Z)); TG(15:0/22:5(7Z,10Z,13Z,16Z,19Z)/22:6(4Z,7Z,10Z,13Z,16Z,19Z)); TG(15:0/22:5(7Z,10Z,13Z,16Z,19Z)/O-18:0); TG(15:0/22:6(4Z,7Z,10Z,13Z,16Z,19Z)/15:0); TG(15:0/22:6(4Z,7Z,10Z,13Z,16Z,19Z)/16:0); TG(15:0/22:6(4Z,7Z,10Z,13Z,16Z,19Z)/18:0); TG(15:0/22:6(4Z,7Z,10Z,13Z,16Z,19Z)/20:0); TG(15:0/22:6(4Z,7Z,10Z,13Z,16Z,19Z)/22:0); TG(15:0/22:6(4Z,7Z,10Z,13Z,16Z,19Z)/24:0); TG(15:0/22:6(4Z,7Z,10Z,13Z,16Z,19Z)/14:1(9Z)); TG(15:0/22:6(4Z,7Z,10Z,13Z,16Z,19Z)/16:1(9Z)); TG(15:0/22:6(4Z,7Z,10Z,13Z,16Z,19Z)/18:1(11Z)); TG(15:0/22:6(4Z,7Z,10Z,13Z,16Z,19Z)/18:1(9Z)); TG(15:0/22:6(4Z,7Z,10Z,13Z,16Z,19Z)/20:1(11Z)); TG(15:0/22:6(4Z,7Z,10Z,13Z,16Z,19Z)/20:3(5Z,8Z,11Z)); TG(15:0/22:6(4Z,7Z,10Z,13Z,16Z,19Z)/22:1(13Z)); TG(15:0/22:6(4Z,7Z,10Z,13Z,16Z,19Z)/24:1(15Z)); TG(15:0/22:6(4Z,7Z,10Z,13Z,16Z,19Z)/18:2(9Z,12Z)); TG(15:0/22:6(4Z,7Z,10Z,13Z,16Z,19Z)/18:3(6Z,9Z,12Z)); TG(15:0/22:6(4Z,7Z,10Z,13Z,16Z,19Z)/20:2n6); TG(15:0/22:6(4Z,7Z,10Z,13Z,16Z,19Z)/20:3n6); TG(15:0/22:6(4Z,7Z,10Z,13Z,16Z,19Z)/20:4(5Z,8Z,11Z,14Z)); TG(15:0/22:6(4Z,7Z,10Z,13Z,16Z,19Z)/22:2(13Z,16Z)); TG(15:0/22:6(4Z,7Z,10Z,13Z,16Z,19Z)/22:4(7Z,10Z,13Z,16Z)); TG(15:0/22:6(4Z,7Z,10Z,13Z,16Z,19Z)/22:5(4Z,7Z,10Z,13Z,16Z)); TG(15:0/22:6(4Z,7Z,10Z,13Z,16Z,19Z)/18:3(9Z,12Z,15Z)); TG(15:0/22:6(4Z,7Z,10Z,13Z,16Z,19Z)/18:4(6Z,9Z,12Z,15Z)); TG(15:0/22:6(4Z,7Z,10Z,13Z,16Z,19Z)/20:4(8Z,11Z,14Z,17Z)); TG(15:0/22:6(4Z,7Z,10Z,13Z,16Z,19Z)/20:5(5Z,8Z,11Z,14Z,17Z)); TG(15:0/22:6(4Z,7Z,10Z,13Z,16Z,19Z)/22:5(7Z,10Z,13Z,16Z,19Z)); TG(15:0/22:6(4Z,7Z,10Z,13Z,16Z,19Z)/22:6(4Z,7Z,10Z,13Z,16Z,19Z)); TG(15:0/22:6(4Z,7Z,10Z,13Z,16Z,19Z)/O-18:0); TG(15:0/O-18:0/15:0); TG(15:0/O-18:0/16:0); TG(15:0/O-18:0/18:0); TG(15:0/O-18:0/20:0); TG(15:0/O-18:0/22:0); TG(15:0/O-18:0/24:0); TG(15:0/O-18:0/14:1(9Z)); TG(15:0/O-18:0/16:1(9Z)); TG(15:0/O-18:0/18:1(11Z)); TG(15:0/O-18:0/18:1(9Z)); TG(15:0/O-18:0/20:1(11Z)); TG(15:0/O-18:0/20:3(5Z,8Z,11Z)); TG(15:0/O-18:0/22:1(13Z)); TG(15:0/O-18:0/24:1(15Z)); TG(15:0/O-18:0/18:2(9Z,12Z)); TG(15:0/O-18:0/18:3(6Z,9Z,12Z)); TG(15:0/O-18:0/20:2n6); TG(15:0/O-18:0/20:3n6); TG(15:0/O-18:0/20:4(5Z,8Z,11Z,14Z)); TG(15:0/O-18:0/22:2(13Z,16Z)); TG(15:0/O-18:0/22:4(7Z,10Z,13Z,16Z)); TG(15:0/O-18:0/22:5(4Z,7Z,10Z,13Z,16Z)); TG(15:0/O-18:0/18:3(9Z,12Z,15Z)); TG(15:0/O-18:0/18:4(6Z,9Z,12Z,15Z)); TG(15:0/O-18:0/20:4(8Z,11Z,14Z,17Z)); TG(15:0/O-18:0/20:5(5Z,8Z,11Z,14Z,17Z)); TG(15:0/O-18:0/22:5(7Z,10Z,13Z,16Z,19Z)); TG(15:0/O-18:0/22:6(4Z,7Z,10Z,13Z,16Z,19Z)); TG(16:0/14:0/20:0); TG(16:0/14:0/22:0); TG(16:0/14:0/24:0); TG(16:0/14:0/14:1(9Z)); TG(16:0/14:0/18:1(11Z)); TG(16:0/14:0/20:1(11Z)); TG(16:0/14:0/20:3(5Z,8Z,11Z)); TG(16:0/14:0/22:1(13Z)); TG(16:0/14:0/24:1(15Z)); TG(16:0/14:0/18:3(6Z,9Z,12Z)); TG(16:0/14:0/20:2n6); TG(16:0/14:0/20:3n6); TG(16:0/14:0/20:4(5Z,8Z,11Z,14Z)); TG(16:0/14:0/22:2(13Z,16Z)); TG(16:0/14:0/22:4(7Z,10Z,13Z,16Z)); TG(16:0/14:0/22:5(4Z,7Z,10Z,13Z,16Z)); TG(16:0/14:0/18:3(9Z,12Z,15Z)); TG(16:0/14:0/18:4(6Z,9Z,12Z,15Z)); TG(16:0/14:0/20:4(8Z,11Z,14Z,17Z)); TG(16:0/14:0/20:5(5Z,8Z,11Z,14Z,17Z)); TG(16:0/14:0/22:5(7Z,10Z,13Z,16Z,19Z)); TG(16:0/14:0/22:6(4Z,7Z,10Z,13Z,16Z,19Z)); TG(16:0/14:0/O-18:0); TG(16:0/15:0/16:0); TG(16:0/15:0/18:0); TG(16:0/15:0/20:0); TG(16:0/15:0/22:0); TG(16:0/15:0/24:0); TG(16:0/15:0/14:1(9Z)); TG(16:0/15:0/16:1(9Z)); TG(16:0/15:0/18:1(11Z)); TG(16:0/15:0/18:1(9Z)); TG(16:0/15:0/20:1(11Z)); TG(16:0/15:0/20:3(5Z,8Z,11Z)); TG(16:0/15:0/22:1(13Z)); TG(16:0/15:0/24:1(15Z)); TG(16:0/15:0/18:2(9Z,12Z)); TG(16:0/15:0/18:3(6Z,9Z,12Z)); TG(16:0/15:0/20:2n6); TG(16:0/15:0/20:3n6); TG(16:0/15:0/20:4(5Z,8Z,11Z,14Z)); TG(16:0/15:0/22:2(13Z,16Z)); TG(16:0/15:0/22:4(7Z,10Z,13Z,16Z)); TG(16:0/15:0/22:5(4Z,7Z,10Z,13Z,16Z)); TG(16:0/15:0/18:3(9Z,12Z,15Z)); TG(16:0/15:0/18:4(6Z,9Z,12Z,15Z)); TG(16:0/15:0/20:4(8Z,11Z,14Z,17Z)); TG(16:0/15:0/20:5(5Z,8Z,11Z,14Z,17Z)); TG(16:0/15:0/22:5(7Z,10Z,13Z,16Z,19Z)); TG(16:0/15:0/22:6(4Z,7Z,10Z,13Z,16Z,19Z)); TG(16:0/15:0/O-18:0); TG(16:0/16:0/22:0); TG(16:0/16:0/24:0); TG(16:0/16:0/14:1(9Z)); TG(16:0/16:0/20:3(5Z,8Z,11Z)); TG(16:0/16:0/22:1(13Z)); TG(16:0/16:0/24:1(15Z)); TG(16:0/16:0/18:3(6Z,9Z,12Z)); TG(16:0/16:0/20:2n6); TG(16:0/16:0/20:3n6); TG(16:0/16:0/22:2(13Z,16Z)); TG(16:0/16:0/22:4(7Z,10Z,13Z,16Z)); TG(16:0/16:0/22:5(4Z,7Z,10Z,13Z,16Z)); TG(16:0/16:0/18:4(6Z,9Z,12Z,15Z)); TG(16:0/16:0/20:4(8Z,11Z,14Z,17Z)); TG(16:0/16:0/20:5(5Z,8Z,11Z,14Z,17Z)); TG(16:0/16:0/22:5(7Z,10Z,13Z,16Z,19Z)); TG(16:0/16:0/O-18:0); TG(16:0/18:0/16:0); TG(16:0/18:0/22:0); TG(16:0/18:0/24:0); TG(16:0/18:0/14:1(9Z)); TG(16:0/18:0/16:1(9Z)); TG(16:0/18:0/18:1(11Z)); TG(16:0/18:0/20:3(5Z,8Z,11Z)); TG(16:0/18:0/22:1(13Z)); TG(16:0/18:0/24:1(15Z)); TG(16:0/18:0/18:3(6Z,9Z,12Z)); TG(16:0/18:0/20:2n6); TG(16:0/18:0/20:3n6); TG(16:0/18:0/22:2(13Z,16Z)); TG(16:0/18:0/22:4(7Z,10Z,13Z,16Z)); TG(16:0/18:0/22:5(4Z,7Z,10Z,13Z,16Z)); TG(16:0/18:0/18:3(9Z,12Z,15Z)); TG(16:0/18:0/18:4(6Z,9Z,12Z,15Z)); TG(16:0/18:0/20:4(8Z,11Z,14Z,17Z)); TG(16:0/18:0/20:5(5Z,8Z,11Z,14Z,17Z)); TG(16:0/18:0/22:5(7Z,10Z,13Z,16Z,19Z)); TG(16:0/18:0/22:6(4Z,7Z,10Z,13Z,16Z,19Z)); TG(16:0/18:0/O-18:0); TG(16:0/20:0/16:0); TG(16:0/20:0/18:0); TG(16:0/20:0/22:0); TG(16:0/20:0/24:0); TG(16:0/20:0/14:1(9Z)); TG(16:0/20:0/16:1(9Z)); TG(16:0/20:0/18:1(11Z)); TG(16:0/20:0/18:1(9Z)); TG(16:0/20:0/20:3(5Z,8Z,11Z)); TG(16:0/20:0/22:1(13Z)); TG(16:0/20:0/24:1(15Z)); TG(16:0/20:0/18:2(9Z,12Z)); TG(16:0/20:0/18:3(6Z,9Z,12Z)); TG(16:0/20:0/20:2n6); TG(16:0/20:0/20:3n6); TG(16:0/20:0/22:2(13Z,16Z)); TG(16:0/20:0/22:4(7Z,10Z,13Z,16Z)); TG(16:0/20:0/22:5(4Z,7Z,10Z,13Z,16Z)); TG(16:0/20:0/18:3(9Z,12Z,15Z)); TG(16:0/20:0/18:4(6Z,9Z,12Z,15Z)); TG(16:0/20:0/20:4(8Z,11Z,14Z,17Z)); TG(16:0/20:0/20:5(5Z,8Z,11Z,14Z,17Z)); TG(16:0/20:0/22:5(7Z,10Z,13Z,16Z,19Z)); TG(16:0/20:0/22:6(4Z,7Z,10Z,13Z,16Z,19Z)); TG(16:0/20:0/O-18:0); TG(16:0/22:0/16:0); TG(16:0/22:0/18:0); TG(16:0/22:0/20:0); TG(16:0/22:0/22:0); TG(16:0/22:0/24:0); TG(16:0/22:0/14:1(9Z)); TG(16:0/22:0/16:1(9Z)); TG(16:0/22:0/18:1(11Z)); TG(16:0/22:0/18:1(9Z)); TG(16:0/22:0/20:1(11Z)); TG(16:0/22:0/20:3(5Z,8Z,11Z)); TG(16:0/22:0/22:1(13Z)); TG(16:0/22:0/24:1(15Z)); TG(16:0/22:0/18:2(9Z,12Z)); TG(16:0/22:0/18:3(6Z,9Z,12Z)); TG(16:0/22:0/20:2n6); TG(16:0/22:0/20:3n6); TG(16:0/22:0/20:4(5Z,8Z,11Z,14Z)); TG(16:0/22:0/22:2(13Z,16Z)); TG(16:0/22:0/22:4(7Z,10Z,13Z,16Z)); TG(16:0/22:0/22:5(4Z,7Z,10Z,13Z,16Z)); TG(16:0/22:0/18:3(9Z,12Z,15Z)); TG(16:0/22:0/18:4(6Z,9Z,12Z,15Z)); TG(16:0/22:0/20:4(8Z,11Z,14Z,17Z)); TG(16:0/22:0/20:5(5Z,8Z,11Z,14Z,17Z)); TG(16:0/22:0/22:5(7Z,10Z,13Z,16Z,19Z)); TG(16:0/22:0/22:6(4Z,7Z,10Z,13Z,16Z,19Z)); TG(16:0/22:0/O-18:0); TG(16:0/24:0/16:0); TG(16:0/24:0/18:0); TG(16:0/24:0/20:0); TG(16:0/24:0/22:0); TG(16:0/24:0/24:0); TG(16:0/24:0/14:1(9Z)); TG(16:0/24:0/16:1(9Z)); TG(16:0/24:0/18:1(11Z)); TG(16:0/24:0/18:1(9Z)); TG(16:0/24:0/20:1(11Z)); TG(16:0/24:0/20:3(5Z,8Z,11Z)); TG(16:0/24:0/22:1(13Z)); TG(16:0/24:0/24:1(15Z)); TG(16:0/24:0/18:2(9Z,12Z)); TG(16:0/24:0/18:3(6Z,9Z,12Z)); TG(16:0/24:0/20:2n6); TG(16:0/24:0/20:3n6); TG(16:0/24:0/20:4(5Z,8Z,11Z,14Z)); TG(16:0/24:0/22:2(13Z,16Z)); TG(16:0/24:0/22:4(7Z,10Z,13Z,16Z)); TG(16:0/24:0/22:5(4Z,7Z,10Z,13Z,16Z)); TG(16:0/24:0/18:3(9Z,12Z,15Z)); TG(16:0/24:0/18:4(6Z,9Z,12Z,15Z)); TG(16:0/24:0/20:4(8Z,11Z,14Z,17Z)); TG(16:0/24:0/20:5(5Z,8Z,11Z,14Z,17Z)); TG(16:0/24:0/22:5(7Z,10Z,13Z,16Z,19Z)); TG(16:0/24:0/22:6(4Z,7Z,10Z,13Z,16Z,19Z)); TG(16:0/24:0/O-18:0); TG(16:0/14:1(9Z)/16:0); TG(16:0/14:1(9Z)/18:0); TG(16:0/14:1(9Z)/20:0); TG(16:0/14:1(9Z)/22:0); TG(16:0/14:1(9Z)/24:0); TG(16:0/14:1(9Z)/14:1(9Z)); TG(16:0/14:1(9Z)/16:1(9Z)); TG(16:0/14:1(9Z)/18:1(11Z)); TG(16:0/14:1(9Z)/18:1(9Z)); TG(16:0/14:1(9Z)/20:1(11Z)); TG(16:0/14:1(9Z)/20:3(5Z,8Z,11Z)); TG(16:0/14:1(9Z)/22:1(13Z)); TG(16:0/14:1(9Z)/24:1(15Z)); TG(16:0/14:1(9Z)/18:2(9Z,12Z)); TG(16:0/14:1(9Z)/18:3(6Z,9Z,12Z)); TG(16:0/14:1(9Z)/20:2n6); TG(16:0/14:1(9Z)/20:3n6); TG(16:0/14:1(9Z)/20:4(5Z,8Z,11Z,14Z)); TG(16:0/14:1(9Z)/22:2(13Z,16Z)); TG(16:0/14:1(9Z)/22:4(7Z,10Z,13Z,16Z)); TG(16:0/14:1(9Z)/22:5(4Z,7Z,10Z,13Z,16Z)); TG(16:0/14:1(9Z)/18:3(9Z,12Z,15Z)); TG(16:0/14:1(9Z)/18:4(6Z,9Z,12Z,15Z)); TG(16:0/14:1(9Z)/20:4(8Z,11Z,14Z,17Z)); TG(16:0/14:1(9Z)/20:5(5Z,8Z,11Z,14Z,17Z)); TG(16:0/14:1(9Z)/22:5(7Z,10Z,13Z,16Z,19Z)); TG(16:0/14:1(9Z)/22:6(4Z,7Z,10Z,13Z,16Z,19Z)); TG(16:0/14:1(9Z)/O-18:0); TG(16:0/16:1(9Z)/16:0); TG(16:0/16:1(9Z)/22:0); TG(16:0/16:1(9Z)/24:0); TG(16:0/16:1(9Z)/14:1(9Z)); TG(16:0/16:1(9Z)/18:1(11Z)); TG(16:0/16:1(9Z)/20:3(5Z,8Z,11Z)); TG(16:0/16:1(9Z)/22:1(13Z)); TG(16:0/16:1(9Z)/24:1(15Z)); TG(16:0/16:1(9Z)/18:3(6Z,9Z,12Z)); TG(16:0/16:1(9Z)/20:2n6); TG(16:0/16:1(9Z)/20:3n6); TG(16:0/16:1(9Z)/22:2(13Z,16Z)); TG(16:0/16:1(9Z)/22:4(7Z,10Z,13Z,16Z)); TG(16:0/16:1(9Z)/22:5(4Z,7Z,10Z,13Z,16Z)); TG(16:0/16:1(9Z)/18:3(9Z,12Z,15Z)); TG(16:0/16:1(9Z)/18:4(6Z,9Z,12Z,15Z)); TG(16:0/16:1(9Z)/20:4(8Z,11Z,14Z,17Z)); TG(16:0/16:1(9Z)/20:5(5Z,8Z,11Z,14Z,17Z)); TG(16:0/16:1(9Z)/22:5(7Z,10Z,13Z,16Z,19Z)); TG(16:0/16:1(9Z)/22:6(4Z,7Z,10Z,13Z,16Z,19Z)); TG(16:0/16:1(9Z)/O-18:0); TG(16:0/18:1(11Z)/16:0); TG(16:0/18:1(11Z)/18:0); TG(16:0/18:1(11Z)/20:0); TG(16:0/18:1(11Z)/22:0); TG(16:0/18:1(11Z)/24:0); TG(16:0/18:1(11Z)/14:1(9Z)); TG(16:0/18:1(11Z)/16:1(9Z)); TG(16:0/18:1(11Z)/18:1(11Z)); TG(16:0/18:1(11Z)/18:1(9Z)); TG(16:0/18:1(11Z)/20:1(11Z)); TG(16:0/18:1(11Z)/20:3(5Z,8Z,11Z)); TG(16:0/18:1(11Z)/22:1(13Z)); TG(16:0/18:1(11Z)/24:1(15Z)); TG(16:0/18:1(11Z)/18:2(9Z,12Z)); TG(16:0/18:1(11Z)/18:3(6Z,9Z,12Z)); TG(16:0/18:1(11Z)/20:2n6); TG(16:0/18:1(11Z)/20:3n6); TG(16:0/18:1(11Z)/20:4(5Z,8Z,11Z,14Z)); TG(16:0/18:1(11Z)/22:2(13Z,16Z)); TG(16:0/18:1(11Z)/22:4(7Z,10Z,13Z,16Z)); TG(16:0/18:1(11Z)/22:5(4Z,7Z,10Z,13Z,16Z)); TG(16:0/18:1(11Z)/18:3(9Z,12Z,15Z)); TG(16:0/18:1(11Z)/18:4(6Z,9Z,12Z,15Z)); TG(16:0/18:1(11Z)/20:4(8Z,11Z,14Z,17Z)); TG(16:0/18:1(11Z)/20:5(5Z,8Z,11Z,14Z,17Z)); TG(16:0/18:1(11Z)/22:5(7Z,10Z,13Z,16Z,19Z)); TG(16:0/18:1(11Z)/22:6(4Z,7Z,10Z,13Z,16Z,19Z)); TG(16:0/18:1(11Z)/O-18:0); TG(16:0/18:1(9Z)/16:0); TG(16:0/18:1(9Z)/18:0); TG(16:0/18:1(9Z)/22:0); TG(16:0/18:1(9Z)/24:0); TG(16:0/18:1(9Z)/14:1(9Z)); TG(16:0/18:1(9Z)/16:1(9Z)); TG(16:0/18:1(9Z)/18:1(11Z)); TG(16:0/18:1(9Z)/20:3(5Z,8Z,11Z)); TG(16:0/18:1(9Z)/22:1(13Z)); TG(16:0/18:1(9Z)/24:1(15Z)); TG(16:0/18:1(9Z)/18:3(6Z,9Z,12Z)); TG(16:0/18:1(9Z)/20:2n6); TG(16:0/18:1(9Z)/20:3n6); TG(16:0/18:1(9Z)/22:2(13Z,16Z)); TG(16:0/18:1(9Z)/22:4(7Z,10Z,13Z,16Z)); TG(16:0/18:1(9Z)/22:5(4Z,7Z,10Z,13Z,16Z)); TG(16:0/18:1(9Z)/18:3(9Z,12Z,15Z)); TG(16:0/18:1(9Z)/18:4(6Z,9Z,12Z,15Z)); TG(16:0/18:1(9Z)/20:4(8Z,11Z,14Z,17Z)); TG(16:0/18:1(9Z)/20:5(5Z,8Z,11Z,14Z,17Z)); TG(16:0/18:1(9Z)/22:5(7Z,10Z,13Z,16Z,19Z)); TG(16:0/18:1(9Z)/22:6(4Z,7Z,10Z,13Z,16Z,19Z)); TG(16:0/18:1(9Z)/O-18:0); TG(16:0/20:1(11Z)/16:0); TG(16:0/20:1(11Z)/18:0); TG(16:0/20:1(11Z)/20:0); TG(16:0/20:1(11Z)/22:0); TG(16:0/20:1(11Z)/24:0); TG(16:0/20:1(11Z)/14:1(9Z)); TG(16:0/20:1(11Z)/16:1(9Z)); TG(16:0/20:1(11Z)/18:1(11Z)); TG(16:0/20:1(11Z)/18:1(9Z)); TG(16:0/20:1(11Z)/20:3(5Z,8Z,11Z)); TG(16:0/20:1(11Z)/22:1(13Z)); TG(16:0/20:1(11Z)/24:1(15Z)); TG(16:0/20:1(11Z)/18:2(9Z,12Z)); TG(16:0/20:1(11Z)/18:3(6Z,9Z,12Z)); TG(16:0/20:1(11Z)/20:2n6); TG(16:0/20:1(11Z)/20:3n6); TG(16:0/20:1(11Z)/22:2(13Z,16Z)); TG(16:0/20:1(11Z)/22:4(7Z,10Z,13Z,16Z)); TG(16:0/20:1(11Z)/22:5(4Z,7Z,10Z,13Z,16Z)); TG(16:0/20:1(11Z)/18:3(9Z,12Z,15Z)); TG(16:0/20:1(11Z)/18:4(6Z,9Z,12Z,15Z)); TG(16:0/20:1(11Z)/20:4(8Z,11Z,14Z,17Z)); TG(16:0/20:1(11Z)/20:5(5Z,8Z,11Z,14Z,17Z)); TG(16:0/20:1(11Z)/22:5(7Z,10Z,13Z,16Z,19Z)); TG(16:0/20:1(11Z)/22:6(4Z,7Z,10Z,13Z,16Z,19Z)); TG(16:0/20:1(11Z)/O-18:0); TG(16:0/20:3(5Z,8Z,11Z)/16:0); TG(16:0/20:3(5Z,8Z,11Z)/18:0); TG(16:0/20:3(5Z,8Z,11Z)/20:0); TG(16:0/20:3(5Z,8Z,11Z)/22:0); TG(16:0/20:3(5Z,8Z,11Z)/24:0); TG(16:0/20:3(5Z,8Z,11Z)/14:1(9Z)); TG(16:0/20:3(5Z,8Z,11Z)/16:1(9Z)); TG(16:0/20:3(5Z,8Z,11Z)/18:1(11Z)); TG(16:0/20:3(5Z,8Z,11Z)/18:1(9Z)); TG(16:0/20:3(5Z,8Z,11Z)/20:1(11Z)); TG(16:0/20:3(5Z,8Z,11Z)/20:3(5Z,8Z,11Z)); TG(16:0/20:3(5Z,8Z,11Z)/22:1(13Z)); TG(16:0/20:3(5Z,8Z,11Z)/24:1(15Z)); TG(16:0/20:3(5Z,8Z,11Z)/18:2(9Z,12Z)); TG(16:0/20:3(5Z,8Z,11Z)/18:3(6Z,9Z,12Z)); TG(16:0/20:3(5Z,8Z,11Z)/20:2n6); TG(16:0/20:3(5Z,8Z,11Z)/20:3n6); TG(16:0/20:3(5Z,8Z,11Z)/20:4(5Z,8Z,11Z,14Z)); TG(16:0/20:3(5Z,8Z,11Z)/22:2(13Z,16Z)); TG(16:0/20:3(5Z,8Z,11Z)/22:4(7Z,10Z,13Z,16Z)); TG(16:0/20:3(5Z,8Z,11Z)/22:5(4Z,7Z,10Z,13Z,16Z)); TG(16:0/20:3(5Z,8Z,11Z)/18:3(9Z,12Z,15Z)); TG(16:0/20:3(5Z,8Z,11Z)/18:4(6Z,9Z,12Z,15Z)); TG(16:0/20:3(5Z,8Z,11Z)/20:4(8Z,11Z,14Z,17Z)); TG(16:0/20:3(5Z,8Z,11Z)/20:5(5Z,8Z,11Z,14Z,17Z)); TG(16:0/20:3(5Z,8Z,11Z)/22:5(7Z,10Z,13Z,16Z,19Z)); TG(16:0/20:3(5Z,8Z,11Z)/22:6(4Z,7Z,10Z,13Z,16Z,19Z)); TG(16:0/20:3(5Z,8Z,11Z)/O-18:0); TG(16:0/22:1(13Z)/16:0); TG(16:0/22:1(13Z)/18:0); TG(16:0/22:1(13Z)/20:0); TG(16:0/22:1(13Z)/22:0); TG(16:0/22:1(13Z)/24:0); TG(16:0/22:1(13Z)/14:1(9Z)); TG(16:0/22:1(13Z)/16:1(9Z)); TG(16:0/22:1(13Z)/18:1(11Z)); TG(16:0/22:1(13Z)/18:1(9Z)); TG(16:0/22:1(13Z)/20:1(11Z)); TG(16:0/22:1(13Z)/20:3(5Z,8Z,11Z)); TG(16:0/22:1(13Z)/22:1(13Z)); TG(16:0/22:1(13Z)/24:1(15Z)); TG(16:0/22:1(13Z)/18:2(9Z,12Z)); TG(16:0/22:1(13Z)/18:3(6Z,9Z,12Z)); TG(16:0/22:1(13Z)/20:2n6); TG(16:0/22:1(13Z)/20:3n6); TG(16:0/22:1(13Z)/20:4(5Z,8Z,11Z,14Z)); TG(16:0/22:1(13Z)/22:2(13Z,16Z)); TG(16:0/22:1(13Z)/22:4(7Z,10Z,13Z,16Z)); TG(16:0/22:1(13Z)/22:5(4Z,7Z,10Z,13Z,16Z))

Protein: Bile salt-activated lipase (gene CEL, UniProt P19835, HMDBP00241, locus 9q34.3); also called BAL, BSSL, Bile salt-stimulated lipase, Bucelipase, Carboxyl ester lipase, Cholesterol esterase, Pancreatic lysophospholipase, Sterol esterase (part 5 of 28)